Skeletal Muscle ['T1(81384)'] (ACabbia/tissueModels-distance): Glycosphingolipid metabolism
Organism: an organism or community that the file does not name
3 reactions and 1 gene.
The model file names no subsystems; reactions are grouped by the subsystem or pathway that their identifiers have in BiGG, VMH, KEGG or MetaCyc, so a group may be only a fragment of its pathway.

1. RE2677 (RE2677C)
   N-acylsphingosine + UDP-D-galactose(2-) -> N-acyl-beta-D-galactosylsphingosine + H+ + UDP(3-)  (cytoplasm)

2. RE2680 (RE2680C)
   D-glucosyl-N-acylsphingosine + UDP-D-galactose(2-) -> beta-D-galactosyl-(1->4)-beta-D-glucosyl-(1<->1)-N-acylsphingosine + H+ + UDP(3-)  (cytoplasm)

3. RE2717 (RE2717L)
   psychosine(1+) + H2O <-> D-galactose + sphingosine(1+)  (lysosome)
   Genes: HGNC:4115